One subsystem of AGORA2 Acinetobacter haemolyticus TG21157, a genome-scale metabolic model of Acinetobacter haemolyticus TG21157, version 2.01: 11 reactions and 21 genes.

reaction | equation | compartment | EC | gene rule | PMID
S-Alkyl-L-cysteine S-oxide alkyl-sulfenate-lyase | S-Alkyl-L-cysteine S-oxide ⇌ 2-aminoacrylic acid + Alkyl sulfenate | cytosol | - | WP_005088324.1 or B795_RS0115685 | -
Adenosine phosphosulfate reductase (Menaquinol) | Menaquinol 8 + Phosphoadenosine phosphosulfate → 2 H+ + Menaquinone 8 + adenosine 3,5-bismonophosphate(4-) + Sulfite | cytosol | 1.8.4.8 | 1221299.3.1335_12.peg | -
sulfite reductase (NADPH2) | 5 H+ + 3 NADPH + Sulfite → 3 H2O + Hydrogen sulfide + 3 NADP+ | cytosol | 1.8.1.2 | 1221299.3.2241_14.peg | -
thiol-containing-reductant:hydroperoxide oxidoreductase | 2 Aryl thiol + Hydroperoxide ⇌ H2O + alcohol + Oxidized thiol-containing reductant (R-S-S-R) | cytosol | - | ahpC [WP_005090931.1] or WP_008941514.1 or WP_005081431.1 or WP_008941781.1 | -
2-mercaptoethanesulfonate,acetoacetate:NADP+ oxidoreductase | Acetoacetate + Coenzyme M + NADP+ ⇌ CO2 + NADPH + 2-(2-Oxopropylthio)ethanesulfonate | cytosol | - | trxB [WP_004638192.1] | -
S-Methyl-3-phospho-1-thio-D-glycerate phosphohydrolase | H2O + S-Methyl-3-phospho-1-thio-D-glycerate ⇌ H+ + S-Methyl-1-thio-D-glycerate + phosphate | cytosol | - | B795_RS0110565 or WP_008942485.1 or B795_RS0114340 | -
Sulfoacetaldehyde acetyltransferase | phosphate + Sulfoacetaldehyde → Acetyl phosphate + H+ + Sulfite | cytosol | 2.3.3.15 | B795_RS0109480 or WP_017396654.1 | -
Taurine dioxygenase | 2-Oxoglutarate + O2 + Taurine → Aminoacetaldehyde + CO2 + H+ + Sulfite + Succinate | cytosol | 1.14.11.17 | B795_RS0105850 | -
FMN-dependent monooxygenase taurine | Reduced FMN + O2 + Taurine → Aminoacetaldehyde + FMN + H2O + H+ + Sulfite | cytosol | - | B795_RS0108325 or WP_005092728.1 | -
AMP,sulfite:thioredoxin-disulfide oxidoreductase(adenosine-5-phosphosulfate-forming) | H2O + Phosphoadenosine phosphosulfate + Reduced thioredoxin → AMP + 2 H+ + phosphate + Sulfite + Oxidized thioredoxin | cytosol | 1.8.4.10 | B795_RS0107005 and B795_RS0107005 | -
Thioredoxin reductase (EC 1.8.1.9) | H+ + NADPH + Oxidized thioredoxin ⇌ NADP+ + Reduced thioredoxin | cytosol | 1.8.1.9 | B795_RS0107075 or WP_017396607.1 or B795_RS0113895 | -

Genes: WP_005088324.1, B795_RS0115685, 1221299.3.1335_12.peg, ahpC, WP_008941514.1, WP_005081431.1, WP_008941781.1, trxB, B795_RS0110565, WP_008942485.1, B795_RS0114340, B795_RS0107005, B795_RS0109480, WP_017396654.1, 1221299.3.2241_14.peg, B795_RS0105850, B795_RS0108325, WP_005092728.1, B795_RS0107075, WP_017396607.1, B795_RS0113895

Subsystem: Sulfur metabolism